pinoresinol degradation in Roseicyclus elongatus
Subsystem of Roseibacterium-elongatum (paromita98/RECONSTRUCTION-OF-GENOME-SCALE-METABOLIC-MODEL), a genome-scale metabolic model of Roseicyclus elongatus. It holds 5 reactions and 6 genes.

1. 3-oxoadipate:NAD+ oxidoreductase, EC 1.3.1.32
   H+ + NADH + Maleylacetate → NAD + 3-Oxoadipate  (cytosol)
   Genes: NZ_CP004372_1_1262262_1260847 or NZ_CP004372_1_1632638_1631514 or NZ_CP004372_1_2198498_2197077 or NZ_CP004372_1_3537424_3536006 or NZ_CP004372_1_561563_560139 or NZ_CP004372_1_776110_774680
   KEGG R02988; MetaNetX MNXR107871

2. 3-oxoadipate:NADP+ oxidoreductase, EC 1.3.1.32
   H+ + NADPH + Maleylacetate → NADP + 3-Oxoadipate  (cytosol)
   Genes: NZ_CP004372_1_1262262_1260847 or NZ_CP004372_1_1632638_1631514 or NZ_CP004372_1_2198498_2197077 or NZ_CP004372_1_3537424_3536006 or NZ_CP004372_1_561563_560139 or NZ_CP004372_1_776110_774680
   KEGG R02989; MetaNetX MNXR107872

3. vanillin:NAD oxidoreductase, EC 1.2.1.67
   H2O + NAD + Vanillin → 2 H+ + NADH + Vanillate  (cytosol)
   Genes: NZ_CP004372_1_561563_560139
   KEGG R05699; MetaNetX MNXR105208

4. Vanillin: NAD oxidoreductase (34dhbald), EC 1.2.1.67
   H2O + NAD + Protocatechualdehyde ⇌ H+ + NADH + Protocatechuate  (cytosol)
   Genes: NZ_CP004372_1_561563_560139

5. maleylacetate reductase, EC 1.3.1.32
   H+ + NADH + 5-Methylmaleylacetate → NAD + 2-Methyl-3-oxoadipate  (cytosol)
   Genes: NZ_CP004372_1_1262262_1260847 or NZ_CP004372_1_1632638_1631514 or NZ_CP004372_1_2198498_2197077 or NZ_CP004372_1_3537424_3536006 or NZ_CP004372_1_561563_560139 or NZ_CP004372_1_776110_774680